One subsystem of AGORA2 Staphylococcus aureus M1060, a genome-scale metabolic model of Staphylococcus aureus M1060, version 2.01: 3 reactions and 1 gene.

reaction | equation | compartment | EC | gene rule | PMID
salicylate,NADH:oxygen oxidoreductase | 4-Hydroxymethylsalicylate + 2 proton + Nicotinamide adenine dinucleotide - reduced + O2 → 4-Hydroxymethylcatechol + Carbon dioxide + Water + Nicotinamide adenine dinucleotide | cytosol | 1.14.13.1 | I891_RS05490 | -
salicylate,NADH:oxygen oxidoreductase | 2 proton + m-Cresotic acid + Nicotinamide adenine dinucleotide - reduced + O2 → 4-Methylcatechol + Carbon dioxide + Water + Nicotinamide adenine dinucleotide | cytosol | 1.14.13.1 | I891_RS05490 | -
salicylate,NADH:oxygen oxidoreductase | 3-Methylsalicylate + 2 proton + Nicotinamide adenine dinucleotide - reduced + O2 → 3-Methylcatechol + Carbon dioxide + Water + Nicotinamide adenine dinucleotide | cytosol | 1.14.13.1 | I891_RS05490 | -

Subsystem: Naphthalene degradation